Histidine metabolism - Listeria monocytogenes WSLC1042 (serotype 4b)
KEGG pathway lmox00340
Organism: Listeria monocytogenes WSLC1042 (serotype 4b) (Prokaryotes > Bacteria > Bacilli > Listeria)
Genes are placed on KEGG's reference pathway by orthology. The organism may not use every step.
Class: Metabolism > Amino acid metabolism

Histidine biosynthesis, PRPP => histidine (module M00026, partly present)
1) 5-Phospho-alpha-D-ribose 1-diphosphate <=> 1-(5-Phospho-D-ribosyl)-ATP. 1-(5-Phospho-D-ribosyl)-ATP + Diphosphate <=> ATP + 5-Phospho-alpha-D-ribose 1-diphosphate (R01071, EC 2.4.2.17). Catalysed by ATP phosphoribosyltransferase: AX24_00120; ATP phosphoribosyltransferase regulatory subunit: AX24_00125.
2) 1-(5-Phospho-D-ribosyl)-ATP => Phosphoribosyl-AMP. 1-(5-Phospho-D-ribosyl)-ATP + H2O <=> Phosphoribosyl-AMP + Diphosphate (R04035, EC 3.6.1.31). Catalysed by phosphoribosyl-ATP pyrophosphohydrolase: AX24_00085.
3) Phosphoribosyl-AMP => 5-(5-Phospho-D-ribosylaminoformimino)-1-(5-phosphoribosyl)-imidazole-4-carboxamide. Phosphoribosyl-AMP + H2O <=> 5-(5-Phospho-D-ribosylaminoformimino)-1-(5-phosphoribosyl)-imidazole-4-carboxamide (R04037, EC 3.5.4.19). Catalysed by phosphoribosyl-AMP cyclohydrolase: AX24_00090.
4) 5-(5-Phospho-D-ribosylaminoformimino)-1-(5-phosphoribosyl)-imidazole-4-carboxamide <=> N-(5'-Phospho-D-1'-ribulosylformimino)-5-amino-1-(5''-phospho-D-ribosyl)-4-imidazolecarboxamide (R04640, EC 5.3.1.16). Catalysed by phosphoribosylformimino-5-aminoimidazole carboxamide ribotide isomerase: AX24_00100.
5) N-(5'-Phospho-D-1'-ribulosylformimino)-5-amino-1-(5''-phospho-D-ribosyl)-4-imidazolecarboxamide => D-erythro-1-(Imidazol-4-yl)glycerol 3-phosphate. N-(5'-Phospho-D-1'-ribulosylformimino)-5-amino-1-(5''-phospho-D-ribosyl)-4-imidazolecarboxamide + L-Glutamine <=> D-erythro-1-(Imidazol-4-yl)glycerol 3-phosphate + 1-(5'-Phosphoribosyl)-5-amino-4-imidazolecarboxamide + L-Glutamate (R04558, EC 4.3.2.10). Catalysed by imidazole glycerol-phosphate synthase subunit HisH: hisH (AX24_00105).
6) D-erythro-1-(Imidazol-4-yl)glycerol 3-phosphate => 3-(Imidazol-4-yl)-2-oxopropyl phosphate. D-erythro-1-(Imidazol-4-yl)glycerol 3-phosphate <=> 3-(Imidazol-4-yl)-2-oxopropyl phosphate + H2O (R03457, EC 4.2.1.19). Catalysed by imidazoleglycerol-phosphate dehydratase: hisB (AX24_00110).
7) 3-(Imidazol-4-yl)-2-oxopropyl phosphate <=> L-Histidinol phosphate. L-Histidinol phosphate + 2-Oxoglutarate <=> 3-(Imidazol-4-yl)-2-oxopropyl phosphate + L-Glutamate (R03243, EC 2.6.1.9). Catalysed by histidinol-phosphate aminotransferase: AX24_07400.
8) L-Histidinol phosphate => L-Histidinol. L-Histidinol phosphate + H2O <=> L-Histidinol + Orthophosphate (R03013, EC 3.1.3.15). Catalysed by histidinol-phosphatase (PHP family): AX24_00130.
9) L-Histidinol => L-Histidinal. L-Histidinol + NAD+ <=> L-Histidinal + NADH + H+ (R03012, EC 1.1.1.23). Catalysed by histidinol dehydrogenase: AX24_00115.
10) L-Histidinal => L-Histidine. L-Histidinal + H2O + NAD+ <=> L-Histidine + NADH + H+ (R01163, EC 1.1.1.23). Catalysed by histidinol dehydrogenase: AX24_00115.

Compounds on the reference map, across all species
L-Glutamate; 2-Oxoglutarate; L-Aspartate; 5-Phospho-alpha-D-ribose 1-diphosphate; L-Histidine; Carnosine; Histamine; N-Formimino-L-glutamate; Urocanate; L-Histidinol; N-Formyl-L-aspartate; N-Formyl-L-glutamate; L-Histidinol phosphate; N(pi)-Methyl-L-histidine; beta-Alanyl-N(pi)-methyl-L-histidine; 3-(Imidazol-4-yl)-2-oxopropyl phosphate; L-Histidinal; 1-(5-Phospho-D-ribosyl)-ATP; Phosphoribosyl-AMP; Imidazole-4-acetate; Imidazol-5-yl-pyruvate; N-Formimino-L-aspartate; 4-Imidazolone-5-propanoate; 1-(5-Phosphoribosyl)imidazole-4-acetate; D-erythro-1-(Imidazol-4-yl)glycerol 3-phosphate; 1-(5'-Phosphoribosyl)-5-amino-4-imidazolecarboxamide; 5-(5-Phospho-D-ribosylaminoformimino)-1-(5-phosphoribosyl)-imidazole-4-carboxamide; N-(5'-Phospho-D-1'-ribulosylformimino)-5-amino-1-(5''-phospho-D-ribosyl)-4-imidazolecarboxamide; N-Methylhistamine; Imidazole-4-acetaldehyde; (1-Ribosylimidazole)-4-acetate; 4-Imidazolone-5-acetate; 4-(beta-Acetylaminoethyl)imidazole; Hydantoin-5-propionate; Imidazole lactate; Ergothioneine; Thiourocanic acid; 4-Oxoglutaramate; Hercynine; Methylimidazole acetaldehyde; Methylimidazoleacetic acid; N-Carbamyl-L-glutamate; Isoglutamine; Formylisoglutamine; Dihydrourocanate; S-(Hercyn-2-yl)-L-cysteine S-oxide; gamma-L-Glutamyl-S-(hercyn-2-yl)-L-cysteine S-oxide

Related pathways
- Pentose phosphate pathway; Purine metabolism; Alanine, aspartate and glutamate metabolism
